A KEGG organism pathway
Organism: Faecalibacterium prausnitzii L2-6 (Prokaryotes > Bacteria > Clostridia > Faecalibacterium)
The steps and any description are KEGG's general ones. This genome's genes are matched to them by orthology.

[Reaction sequence 1]
(1) Acetyl-[acyl-carrier protein] + Malonyl-[acyl-carrier protein] => Acetoacetyl-[acp]. Acetyl-[acyl-carrier protein] + Malonyl-[acyl-carrier protein] <=> Acetoacetyl-[acp] + CO2 + Acyl-carrier protein (R04355, EC 2.3.1.179). Catalysed by 3-oxoacyl-[acyl-carrier-protein] synthase II: FP2_20810.
(2) Acetoacetyl-[acp] <=> (3R)-3-Hydroxybutanoyl-[acyl-carrier protein]. (3R)-3-Hydroxybutanoyl-[acyl-carrier protein] + NADP+ <=> Acetoacetyl-[acp] + NADPH + H+ (R04533, EC 1.1.1.100). Catalysed by 3-oxoacyl-[acyl-carrier protein] reductase: FP2_20820.
(3) (3R)-3-Hydroxybutanoyl-[acyl-carrier protein] <=> But-2-enoyl-[acyl-carrier protein]. (3R)-3-Hydroxybutanoyl-[acyl-carrier protein] <=> But-2-enoyl-[acyl-carrier protein] + H2O (R04428, EC 4.2.1.59). Catalysed by 3-hydroxyacyl-[acyl-carrier-protein] dehydratase: FP2_20800.
(4) But-2-enoyl-[acyl-carrier protein] <=> Butyryl-[acp]. Butyryl-[acp] + NAD+ <=> But-2-enoyl-[acyl-carrier protein] + NADH + H+ (R04429, EC 1.3.1.9). Catalysed by enoyl-[acyl-carrier protein] reductase II: FP2_20850.
(5) Butyryl-[acp] + Malonyl-[acyl-carrier protein] => 3-Oxohexanoyl-[acp]. Butyryl-[acp] + Malonyl-[acyl-carrier protein] <=> 3-Oxohexanoyl-[acp] + CO2 + Acyl-carrier protein (R04952, EC 2.3.1.179). Catalysed by 3-oxoacyl-[acyl-carrier-protein] synthase II: FP2_20810.
(6) 3-Oxohexanoyl-[acp] <=> (3R)-3-Hydroxyhexanoyl-[acyl-carrier protein]. (3R)-3-Hydroxyhexanoyl-[acyl-carrier protein] + NADP+ <=> 3-Oxohexanoyl-[acp] + NADPH + H+ (R04953, EC 1.1.1.100). Catalysed by 3-oxoacyl-[acyl-carrier protein] reductase: FP2_20820.
(7) (3R)-3-Hydroxyhexanoyl-[acyl-carrier protein] <=> trans-Hex-2-enoyl-[acp]. (3R)-3-Hydroxyhexanoyl-[acyl-carrier protein] <=> trans-Hex-2-enoyl-[acp] + H2O (R04954, EC 4.2.1.59). Catalysed by 3-hydroxyacyl-[acyl-carrier-protein] dehydratase: FP2_20800.
(8) trans-Hex-2-enoyl-[acp] <=> Hexanoyl-[acp]. Hexanoyl-[acp] + NAD+ <=> trans-Hex-2-enoyl-[acp] + NADH + H+ (R04955, EC 1.3.1.9). Catalysed by enoyl-[acyl-carrier protein] reductase II: FP2_20850.
(9) Hexanoyl-[acp] + Malonyl-[acyl-carrier protein] => 3-Oxooctanoyl-[acp]. Hexanoyl-[acp] + Malonyl-[acyl-carrier protein] <=> 3-Oxooctanoyl-[acp] + CO2 + Acyl-carrier protein (R04957, EC 2.3.1.179). Catalysed by 3-oxoacyl-[acyl-carrier-protein] synthase II: FP2_20810.
(10) 3-Oxooctanoyl-[acp] <=> (3R)-3-Hydroxyoctanoyl-[acyl-carrier protein]. (3R)-3-Hydroxyoctanoyl-[acyl-carrier protein] + NADP+ <=> 3-Oxooctanoyl-[acp] + NADPH + H+ (R04536, EC 1.1.1.100). Catalysed by 3-oxoacyl-[acyl-carrier protein] reductase: FP2_20820.
(11) (3R)-3-Hydroxyoctanoyl-[acyl-carrier protein] <=> trans-Oct-2-enoyl-[acp]. (3R)-3-Hydroxyoctanoyl-[acyl-carrier protein] <=> trans-Oct-2-enoyl-[acp] + H2O (R04537, EC 4.2.1.59). Catalysed by 3-hydroxyacyl-[acyl-carrier-protein] dehydratase: FP2_20800.
(12) trans-Oct-2-enoyl-[acp] <=> Octanoyl-[acp]. Octanoyl-[acp] + NAD+ <=> trans-Oct-2-enoyl-[acp] + NADH + H+ (R04958, EC 1.3.1.9). Catalysed by enoyl-[acyl-carrier protein] reductase II: FP2_20850.
(13) Octanoyl-[acp] + Malonyl-[acyl-carrier protein] => 3-Oxodecanoyl-[acp]. Octanoyl-[acp] + Malonyl-[acyl-carrier protein] <=> 3-Oxodecanoyl-[acp] + CO2 + Acyl-carrier protein (R04960, EC 2.3.1.179). Catalysed by 3-oxoacyl-[acyl-carrier-protein] synthase II: FP2_20810.
(14) 3-Oxodecanoyl-[acp] <=> (3R)-3-Hydroxydecanoyl-[acyl-carrier protein]. (3R)-3-Hydroxydecanoyl-[acyl-carrier protein] + NADP+ <=> 3-Oxodecanoyl-[acp] + NADPH (R04534, EC 1.1.1.100). Catalysed by 3-oxoacyl-[acyl-carrier protein] reductase: FP2_20820.
(15) (3R)-3-Hydroxydecanoyl-[acyl-carrier protein] <=> trans-Dec-2-enoyl-[acp]. (3R)-3-Hydroxydecanoyl-[acyl-carrier protein] <=> trans-Dec-2-enoyl-[acp] + H2O (R04535, EC 4.2.1.59). Catalysed by 3-hydroxyacyl-[acyl-carrier-protein] dehydratase: FP2_20800.
(16) trans-Dec-2-enoyl-[acp] <=> Decanoyl-[acp]. Decanoyl-[acp] + NAD+ <=> trans-Dec-2-enoyl-[acp] + NADH + H+ (R04961, EC 1.3.1.9). Catalysed by enoyl-[acyl-carrier protein] reductase II: FP2_20850.
(17) Decanoyl-[acp] + Malonyl-[acyl-carrier protein] => 3-Oxododecanoyl-[acp]. Decanoyl-[acp] + Malonyl-[acyl-carrier protein] <=> 3-Oxododecanoyl-[acp] + CO2 + Acyl-carrier protein (R04963, EC 2.3.1.179). Catalysed by 3-oxoacyl-[acyl-carrier-protein] synthase II: FP2_20810.
(18) 3-Oxododecanoyl-[acp] <=> (3R)-3-Hydroxydodecanoyl-[acyl-carrier protein]. (3R)-3-Hydroxydodecanoyl-[acyl-carrier protein] + NADP+ <=> 3-Oxododecanoyl-[acp] + NADPH + H+ (R04964, EC 1.1.1.100). Catalysed by 3-oxoacyl-[acyl-carrier protein] reductase: FP2_20820.
(19) (3R)-3-Hydroxydodecanoyl-[acyl-carrier protein] <=> trans-Dodec-2-enoyl-[acp]. (3R)-3-Hydroxydodecanoyl-[acyl-carrier protein] <=> trans-Dodec-2-enoyl-[acp] + H2O (R04965, EC 4.2.1.59). Catalysed by 3-hydroxyacyl-[acyl-carrier-protein] dehydratase: FP2_20800.
(20) trans-Dodec-2-enoyl-[acp] <=> Dodecanoyl-[acyl-carrier protein]. Dodecanoyl-[acyl-carrier protein] + NAD+ <=> trans-Dodec-2-enoyl-[acp] + NADH + H+ (R04724, EC 1.3.1.9). Catalysed by enoyl-[acyl-carrier protein] reductase II: FP2_20850.
(21) Dodecanoyl-[acyl-carrier protein] + Malonyl-[acyl-carrier protein] => 3-Oxotetradecanoyl-[acp]. Dodecanoyl-[acyl-carrier protein] + Malonyl-[acyl-carrier protein] <=> 3-Oxotetradecanoyl-[acp] + CO2 + Acyl-carrier protein (R04726, EC 2.3.1.179). Catalysed by 3-oxoacyl-[acyl-carrier-protein] synthase II: FP2_20810.
(22) 3-Oxotetradecanoyl-[acp] <=> (3R)-3-Hydroxytetradecanoyl-[acyl-carrier protein]. (3R)-3-Hydroxytetradecanoyl-[acyl-carrier protein] + NADP+ <=> 3-Oxotetradecanoyl-[acp] + NADPH + H+ (R04566, EC 1.1.1.100). Catalysed by 3-oxoacyl-[acyl-carrier protein] reductase: FP2_20820.
(23) (3R)-3-Hydroxytetradecanoyl-[acyl-carrier protein] <=> trans-Tetradec-2-enoyl-[acp]. (3R)-3-Hydroxytetradecanoyl-[acyl-carrier protein] <=> trans-Tetradec-2-enoyl-[acp] + H2O (R04568, EC 4.2.1.59). Catalysed by 3-hydroxyacyl-[acyl-carrier-protein] dehydratase: FP2_20800.
(24) trans-Tetradec-2-enoyl-[acp] <=> Tetradecanoyl-[acp]. Tetradecanoyl-[acp] + NAD+ <=> trans-Tetradec-2-enoyl-[acp] + NADH + H+ (R04966, EC 1.3.1.9). Catalysed by enoyl-[acyl-carrier protein] reductase II: FP2_20850.
(25) Tetradecanoyl-[acp] + Malonyl-[acyl-carrier protein] => 3-Oxohexadecanoyl-[acp]. Tetradecanoyl-[acp] + Malonyl-[acyl-carrier protein] <=> 3-Oxohexadecanoyl-[acp] + CO2 + Acyl-carrier protein (R04968, EC 2.3.1.179). Catalysed by 3-oxoacyl-[acyl-carrier-protein] synthase II: FP2_20810.
(26) 3-Oxohexadecanoyl-[acp] <=> (3R)-3-Hydroxypalmitoyl-[acyl-carrier protein]. (3R)-3-Hydroxypalmitoyl-[acyl-carrier protein] + NADP+ <=> 3-Oxohexadecanoyl-[acp] + NADPH + H+ (R04543, EC 1.1.1.100). Catalysed by 3-oxoacyl-[acyl-carrier protein] reductase: FP2_20820.
(27) (3R)-3-Hydroxypalmitoyl-[acyl-carrier protein] <=> trans-Hexadec-2-enoyl-[acp]. (3R)-3-Hydroxypalmitoyl-[acyl-carrier protein] <=> trans-Hexadec-2-enoyl-[acp] + H2O (R04544, EC 4.2.1.59). Catalysed by 3-hydroxyacyl-[acyl-carrier-protein] dehydratase: FP2_20800.
(28) trans-Hexadec-2-enoyl-[acp] <=> Hexadecanoyl-[acp]. Hexadecanoyl-[acp] + NAD+ <=> trans-Hexadec-2-enoyl-[acp] + NADH + H+ (R04969, EC 1.3.1.9). Catalysed by enoyl-[acyl-carrier protein] reductase II: FP2_20850.

[Reaction sequence 2 (genes listed for only part of it)]
(1) Acetyl-CoA <=> Malonyl-CoA. ATP + Acetyl-CoA + HCO3- <=> ADP + Orthophosphate + Malonyl-CoA (R00742, EC 6.4.1.2). Catalysed by acetyl-CoA carboxylase carboxyl transferase subunit alpha: FP2_20870; acetyl-CoA carboxylase carboxyl transferase subunit beta: FP2_20880.
(2) Malonyl-CoA => Malonyl-[acyl-carrier protein]. Malonyl-CoA + Acyl-carrier protein <=> CoA + Malonyl-[acyl-carrier protein] (R01626, EC 2.3.1.39). Catalysed by [acyl-carrier-protein] S-malonyltransferase: FP2_20830.
(3) From the substrate of step 1: Acetyl-CoA => Acetyl-[acyl-carrier protein]. Reaction R01624. No gene is listed for this step.
(4) Acetyl-[acyl-carrier protein] + Malonyl-[acyl-carrier protein] => Acetoacetyl-[acp]. Reaction R04355 (FP2_20810), as in step 1 of reaction sequence 1.
Alternative to steps 3-4: Acetyl-CoA + Malonyl-[acyl-carrier protein] => Acetoacetyl-[acp]. Acetyl-CoA + Malonyl-[acyl-carrier protein] <=> Acetoacetyl-[acp] + CoA + CO2 (R10707, EC 2.3.1.180). Catalysed by 3-oxoacyl-[acyl-carrier-protein] synthase III: FP2_20860.

[Further reactions]
Hexadecanoic acid => Palmitoyl-CoA. ATP + Hexadecanoic acid + CoA <=> AMP + Palmitoyl-CoA + Diphosphate (R01280, EC 6.2.1.3). Catalysed by long-chain-fatty-acid---CoA ligase: FP2_24500, FP2_24510, FP2_26770.
Acyl-[acyl-carrier protein] + Malonyl-[acyl-carrier protein] => 3-Oxoacyl-[acyl-carrier protein]. Acyl-[acyl-carrier protein] + Malonyl-[acyl-carrier protein] <=> 3-Oxoacyl-[acyl-carrier protein] + CO2 + Acyl-carrier protein (R02768, EC 2.3.1.179). Catalysed by 3-oxoacyl-[acyl-carrier-protein] synthase II: FP2_20810.
3-Oxoacyl-[acyl-carrier protein] <=> (3R)-3-Hydroxyacyl-[acyl-carrier protein]. (3R)-3-Hydroxyacyl-[acyl-carrier protein] + NADP+ <=> 3-Oxoacyl-[acyl-carrier protein] + NADPH + H+ (R02767, EC 1.1.1.100). Catalysed by 3-oxoacyl-[acyl-carrier protein] reductase: FP2_20820.
(3R)-3-Hydroxyacyl-[acyl-carrier protein] <=> trans-2,3-Dehydroacyl-[acyl-carrier protein]. (3R)-3-Hydroxyacyl-[acyl-carrier protein] <=> trans-2,3-Dehydroacyl-[acyl-carrier protein] + H2O (R10208, EC 4.2.1.59). Catalysed by 3-hydroxyacyl-[acyl-carrier-protein] dehydratase: FP2_20800.
trans-2,3-Dehydroacyl-[acyl-carrier protein] <=> Acyl-[acyl-carrier protein]. Acyl-[acyl-carrier protein] + NAD+ <=> trans-2,3-Dehydroacyl-[acyl-carrier protein] + NADH + H+ (R01403, EC 1.3.1.9). Catalysed by enoyl-[acyl-carrier protein] reductase II: FP2_20850.
Hexadecanoyl-[acp] + Malonyl-[acyl-carrier protein] => 3-Oxostearoyl-[acp]. Hexadecanoyl-[acp] + Malonyl-[acyl-carrier protein] <=> 3-Oxostearoyl-[acp] + Acyl-carrier protein + CO2 (R07762, EC 2.3.1.179). Catalysed by 3-oxoacyl-[acyl-carrier-protein] synthase II: FP2_20810.
3-Oxostearoyl-[acp] <=> (3R)-3-Hydroxyoctadecanoyl-[acyl-carrier protein]. 3-Oxostearoyl-[acp] + NADPH + H+ <=> (3R)-3-Hydroxyoctadecanoyl-[acyl-carrier protein] + NADP+ (R07763, EC 1.1.1.100). Catalysed by 3-oxoacyl-[acyl-carrier protein] reductase: FP2_20820.
(3R)-3-Hydroxyoctadecanoyl-[acyl-carrier protein] <=> (2E)-Octadecenoyl-[acp]. (3R)-3-Hydroxyoctadecanoyl-[acyl-carrier protein] <=> (2E)-Octadecenoyl-[acp] + H2O (R07764, EC 2.3.1.-, 4.2.1.-). Catalysed by 3-hydroxyacyl-[acyl-carrier-protein] dehydratase: FP2_20800.
(2E)-Octadecenoyl-[acp] <=> Octadecanoyl-[acyl-carrier protein]. (2E)-Octadecenoyl-[acp] + NADH + H+ <=> Octadecanoyl-[acyl-carrier protein] + NAD+ (R07765, EC 1.3.1.9). Catalysed by enoyl-[acyl-carrier protein] reductase II: FP2_20850.
Long-chain fatty acid => Long-chain acyl-CoA. ATP + Long-chain fatty acid + CoA <=> AMP + Diphosphate + Long-chain acyl-CoA (R00390, EC 6.2.1.3). Catalysed by long-chain-fatty-acid---CoA ligase: FP2_24500, FP2_24510, FP2_26770.

[Other genes on the map]
FP2_15810: acyl carrier protein [K02078]
FP2_20890: acyl carrier protein [K02078]
FP2_24520: Acyl carrier protein [K02078]

[Compounds on the reference map, across all species]
Acetyl-CoA; Malonyl-CoA; Palmitoyl-CoA; Acyl-[acyl-carrier protein]; Acyl-carrier protein; Hexadecanoic acid; Malonate; Long-chain fatty acid; 3-Oxoacyl-[acyl-carrier protein]; trans-2,3-Dehydroacyl-[acyl-carrier protein]; (9Z)-Octadecenoic acid; Oleoyl-[acyl-carrier protein]; Malonyl-[acyl-carrier protein]; (3R)-3-Hydroxyacyl-[acyl-carrier protein]; Octadecanoic acid; Decanoic acid; Dodecanoic acid; Long-chain acyl-CoA; Acetyl-[acyl-carrier protein]; Octadecanoyl-[acyl-carrier protein]; cis-Dec-3-enoyl-[acp]; But-2-enoyl-[acyl-carrier protein]; (3R)-3-Hydroxybutanoyl-[acyl-carrier protein]; (3R)-3-Hydroxydecanoyl-[acyl-carrier protein]; (3R)-3-Hydroxyoctanoyl-[acyl-carrier protein]; (3R)-3-Hydroxypalmitoyl-[acyl-carrier protein]; (3R)-3-Hydroxytetradecanoyl-[acyl-carrier protein]; Dodecanoyl-[acyl-carrier protein]; Acetoacetyl-[acp]; Butyryl-[acp]; 3-Oxohexanoyl-[acp]; (3R)-3-Hydroxyhexanoyl-[acyl-carrier protein]; trans-Hex-2-enoyl-[acp]; Hexanoyl-[acp]; 3-Oxooctanoyl-[acp]; trans-Oct-2-enoyl-[acp]; Octanoyl-[acp]; 3-Oxodecanoyl-[acp]; trans-Dec-2-enoyl-[acp]; Decanoyl-[acp]; 3-Oxododecanoyl-[acp]; (3R)-3-Hydroxydodecanoyl-[acyl-carrier protein]; trans-Dodec-2-enoyl-[acp]; 3-Oxotetradecanoyl-[acp]; trans-Tetradec-2-enoyl-[acp]; Tetradecanoyl-[acp]; 3-Oxohexadecanoyl-[acp]; trans-Hexadec-2-enoyl-[acp]; Hexadecanoyl-[acp]; Octanoic acid; Tetradecanoic acid; (9Z)-Hexadecenoic acid; 3-Oxostearoyl-[acp]; (3R)-3-Hydroxyoctadecanoyl-[acyl-carrier protein]; (2E)-Octadecenoyl-[acp]; Hexadecenoyl-[acyl-carrier protein]; Long-chain acyl-[acyl-carrier protein]; n-7 Unsaturated acyl-[acyl-carrier protein]

Name of this pathway: Fatty acid biosynthesis - Faecalibacterium prausnitzii L2-6
KEGG pathway fpr00061
Class: Metabolism > Lipid metabolism

[Modules complete in this genome]
beta-Oxidation, acyl-CoA synthesis (M00086)
Fatty acid biosynthesis, elongation (M00083)

[Related pathways]
Citrate cycle (TCA cycle); Fatty acid degradation; Mycolic acid biosynthesis; Glycerolipid metabolism; Glycerophospholipid metabolism; Pyruvate metabolism
